A KEGG organism pathway
Organism: Hyphobacterium sp. CCMP332 (Prokaryotes > Bacteria > Alphaproteobacteria > Hyphobacterium)
Genes are placed on KEGG's reference pathway by orthology. The organism may not use every step.

Reaction sequence 1
Step 1: Oxaloacetate + Acetyl-CoA => Citrate. Citrate + CoA <=> Acetyl-CoA + H2O + Oxaloacetate (R00351, EC 2.3.3.1). Catalysed by citrate synthase: gltA (HXX25_04530).
Step 2: Citrate => Isocitrate. Citrate <=> cis-Aconitate + H2O (R01325, EC 4.2.1.3). Catalysed by aconitate hydratase: acnA (HXX25_10930). Then: Isocitrate <=> cis-Aconitate + H2O (R01900, EC 4.2.1.3). Catalysed by aconitate hydratase: acnA. Alternatively: Citrate <=> Isocitrate (R01324, EC 4.2.1.3). Catalysed by aconitate hydratase: acnA.
Step 3: Isocitrate => 2-Oxoglutarate. Isocitrate + NADP+ <=> Oxalosuccinate + NADPH + H+ (R01899, EC 1.1.1.42). Catalysed by isocitrate dehydrogenase: HXX25_02985. Then: Oxalosuccinate <=> 2-Oxoglutarate + CO2 (R00268, EC 1.1.1.42). Catalysed by isocitrate dehydrogenase: HXX25_02985. Alternatively: Isocitrate + NADP+ <=> 2-Oxoglutarate + CO2 + NADPH + H+ (R00267, EC 1.1.1.42). Catalysed by isocitrate dehydrogenase: HXX25_02985.

Reaction sequence 2
Step 1: L-Glutamate => N-Acetyl-L-glutamate. Acetyl-CoA + L-Glutamate <=> CoA + N-Acetyl-L-glutamate (R00259, EC 2.3.1.1). Catalysed by bifunctional N-acetylglutamate synthase/kinase: HXX25_09460.
Step 2: N-Acetyl-L-glutamate => N-Acetyl-L-glutamate 5-phosphate. ATP + N-Acetyl-L-glutamate <=> ADP + N-Acetyl-L-glutamate 5-phosphate (R02649, EC 2.7.2.8). Catalysed by bifunctional N-acetylglutamate synthase/kinase: HXX25_09460.
Step 3: N-Acetyl-L-glutamate 5-phosphate => N-Acetyl-L-glutamate 5-semialdehyde. N-Acetyl-L-glutamate 5-semialdehyde + Orthophosphate + NADP+ <=> N-Acetyl-L-glutamate 5-phosphate + NADPH + H+ (R03443, EC 1.2.1.38). Catalysed by N-acetyl-gamma-glutamyl-phosphate reductase: HXX25_09455.
Step 4: N-Acetyl-L-glutamate 5-semialdehyde => N-Acetylornithine. N-Acetylornithine + 2-Oxoglutarate <=> N-Acetyl-L-glutamate 5-semialdehyde + L-Glutamate (R02283, EC 2.6.1.11). Catalysed by acetylornithine/N-succinyldiaminopimelate aminotransferase: HXX25_08840.
Step 5: N-Acetylornithine => L-Ornithine. N-Acetylornithine + H2O <=> Acetate + L-Ornithine (R00669, EC 3.5.1.16). Catalysed by acetylornithine deacetylase: argE (HXX25_09795).

Further reactions
  3-Methyl-2-oxobutanoic acid <=> L-Valine. L-Valine + 2-Oxoglutarate <=> 3-Methyl-2-oxobutanoic acid + L-Glutamate (R01214, EC 2.6.1.42). Catalysed by branched-chain amino acid aminotransferase: HXX25_02590, HXX25_08170.
  (S)-3-Methyl-2-oxopentanoic acid <=> L-Isoleucine. L-Isoleucine + 2-Oxoglutarate <=> (S)-3-Methyl-2-oxopentanoic acid + L-Glutamate (R02199, EC 2.6.1.42). Catalysed by branched-chain amino acid aminotransferase: HXX25_02590, HXX25_08170.
  L-Aspartate => 4-Phospho-L-aspartate. ATP + L-Aspartate <=> ADP + 4-Phospho-L-aspartate (R00480, EC 2.7.2.4). Catalysed by aspartate kinase: HXX25_01185.
  4-Phospho-L-aspartate => L-Aspartate 4-semialdehyde. L-Aspartate 4-semialdehyde + Orthophosphate + NADP+ <=> 4-Phospho-L-aspartate + NADPH + H+ (R02291, EC 1.2.1.11). Catalysed by aspartate-semialdehyde dehydrogenase: HXX25_10680.
  Links 2-Oxoglutarate + L-Phenylalanine and L-Glutamate + Phenylpyruvate. L-Phenylalanine + 2-Oxoglutarate <=> Phenylpyruvate + L-Glutamate (R00694, EC 2.6.1.1). Catalysed by aspartate aminotransferase: HXX25_01905.
  Links 2-Oxoglutarate + L-Tyrosine and L-Glutamate + 3-(4-Hydroxyphenyl)pyruvate. L-Tyrosine + 2-Oxoglutarate <=> 3-(4-Hydroxyphenyl)pyruvate + L-Glutamate (R00734, EC 2.6.1.1). Catalysed by aspartate aminotransferase: HXX25_01905.
  2-Oxoglutarate => Succinyl-CoA. 2 Reduced ferredoxin + Succinyl-CoA + CO2 + 2 H+ <=> 2 Oxidized ferredoxin + 2-Oxoglutarate + CoA (R01197, EC 1.2.7.11, 1.2.7.3). Catalysed by 2-oxoglutarate/2-oxoacid ferredoxin oxidoreductase subunit alpha: HXX25_05405; 2-oxoglutarate/2-oxoacid ferredoxin oxidoreductase subunit beta: HXX25_05410.
  2-Oxoglutarate => Succinyl-CoA. 2-Oxoglutarate + CoA + NAD+ <=> Succinyl-CoA + CO2 + NADH + H+ (R08549, EC 1.2.1.105). Catalysed by 2-oxoglutarate dehydrogenase E1 component: HXX25_12800; dihydrolipoyl dehydrogenase: lpdA (HXX25_01480), lpdA (HXX25_04675), lpdA (HXX25_12830); 2-oxoglutarate dehydrogenase E2 component (dihydrolipoamide succinyltransferase): odhB (HXX25_12805).
  2-Oxoadipate => Glutaryl-CoA. 2-Oxoadipate + CoA + NAD+ <=> Glutaryl-CoA + CO2 + NADH + H+ (R01933, EC 1.2.1.-). Catalysed by dihydrolipoyl dehydrogenase: lpdA; 2-oxoglutarate dehydrogenase E2 component (dihydrolipoamide succinyltransferase): odhB.
  Pyruvate => Acetyl-CoA. Pyruvate + CoA + NAD+ <=> Acetyl-CoA + CO2 + NADH + H+ (R00209, EC 1.2.1.104). Catalysed by pyruvate dehydrogenase E1 component subunit alpha: pdhA (HXX25_04630); pyruvate dehydrogenase E1 component subunit beta: HXX25_04645; dihydrolipoyl dehydrogenase: lpdA; pyruvate dehydrogenase E2 component (dihydrolipoyllysine-residue acetyltransferase): HXX25_04660.
  Pyruvate => Acetyl-CoA. 2 Reduced ferredoxin + Acetyl-CoA + CO2 + 2 H+ <=> 2 Oxidized ferredoxin + Pyruvate + CoA (R01196, EC 1.2.7.11). Catalysed by 2-oxoglutarate/2-oxoacid ferredoxin oxidoreductase subunit alpha: HXX25_05405; 2-oxoglutarate/2-oxoacid ferredoxin oxidoreductase subunit beta: HXX25_05410.
  3-Methyl-2-oxobutanoic acid => 2-Methylpropanoyl-CoA. 3-Methyl-2-oxobutanoic acid + CoA + NAD+ <=> 2-Methylpropanoyl-CoA + CO2 + NADH + H+ (R01210, EC 1.2.1.25). Catalysed by 2-oxoisovalerate dehydrogenase E1 component subunit alpha: HXX25_01445; 2-oxoisovalerate dehydrogenase E1 component subunit beta: HXX25_01450; dihydrolipoyl dehydrogenase: lpdA; 2-oxoisovalerate dehydrogenase E2 component (dihydrolipoyl transacylase): HXX25_01455.
  2-Oxobutanoate <=> (S)-2-Aminobutanoate. (S)-2-Aminobutanoate + 2-Oxoglutarate <=> 2-Oxobutanoate + L-Glutamate (R10991, EC 2.6.1.42). Catalysed by branched-chain amino acid aminotransferase: HXX25_02590, HXX25_08170.
  (S)-3-Methyl-2-oxopentanoic acid => (S)-2-Methylbutanoyl-CoA. (S)-3-Methyl-2-oxopentanoic acid + CoA + NAD+ <=> (S)-2-Methylbutanoyl-CoA + CO2 + NADH + H+ (R03171, EC 1.2.1.25). Catalysed by 2-oxoisovalerate dehydrogenase E1 component subunit alpha: HXX25_01445; 2-oxoisovalerate dehydrogenase E1 component subunit beta: HXX25_01450; dihydrolipoyl dehydrogenase: lpdA; 2-oxoisovalerate dehydrogenase E2 component (dihydrolipoyl transacylase): HXX25_01455.
  Oxaloacetate <=> L-Aspartate. L-Aspartate + 2-Oxoglutarate <=> Oxaloacetate + L-Glutamate (R00355, EC 2.6.1.1). Catalysed by aspartate aminotransferase: HXX25_01905.
  4-Methyl-2-oxopentanoate <=> L-Leucine. L-Leucine + 2-Oxoglutarate <=> 4-Methyl-2-oxopentanoate + L-Glutamate (R01090, EC 2.6.1.42). Catalysed by branched-chain amino acid aminotransferase: HXX25_02590, HXX25_08170.
  4-Methyl-2-oxopentanoate => 3-Methylbutanoyl-CoA. 4-Methyl-2-oxopentanoate + CoA + NAD+ <=> 3-Methylbutanoyl-CoA + CO2 + NADH + H+ (R01651, EC 1.2.1.25). Catalysed by 2-oxoisovalerate dehydrogenase E1 component subunit alpha: HXX25_01445; 2-oxoisovalerate dehydrogenase E1 component subunit beta: HXX25_01450; dihydrolipoyl dehydrogenase: lpdA; 2-oxoisovalerate dehydrogenase E2 component (dihydrolipoyl transacylase): HXX25_01455.
  Links 2-Oxo-5-methylthiopentanoic acid and Homomethionine. 2-Oxo-5-methylthiopentanoic acid + L-Amino acid <=> Homomethionine + 2-Oxo acid (R08622, EC 2.6.1.-). Catalysed by branched-chain amino acid aminotransferase: HXX25_02590, HXX25_08170.
  Links 2-Oxo-6-methylthiohexanoic acid and Dihomomethionine. 2-Oxo-6-methylthiohexanoic acid + L-Amino acid <=> Dihomomethionine + 2-Oxo acid (R08626, EC 2.6.1.-). Catalysed by branched-chain amino acid aminotransferase: HXX25_02590, HXX25_08170.

The pathway described above: 2-Oxocarboxylic acid metabolism - Hyphobacterium sp. CCMP332
KEGG pathway hyt01210
Class: Pathway map

Modules complete in this genome
  Ornithine biosynthesis, glutamate => ornithine (M00028)
  Citrate cycle, first carbon oxidation, oxaloacetate => 2-oxoglutarate (M00010)
  Pyruvate oxidation, pyruvate => acetyl-CoA (M00307)
